One subsystem of lane122s000605_bin.1.o (franciscozorrilla/soil_auxo), a genome-scale metabolic model of an organism or community that the file does not name: 78 reactions and 48 genes.
The model file names no subsystems; reactions are grouped by the subsystem or pathway that their identifiers have in BiGG, VMH, KEGG or MetaCyc, so a group may be only a fragment of its pathway.

1. 4-amino-4-deoxychorismate synthase, EC 2.6.1.85
   Chorismate + L-Glutamine -> 4-amino-4-deoxychorismate + L-Glutamate  (cytosol)
   Genes: k141_60056_flag_0_multi_7_8805_len_3354_1

2. 4-aminobenzoate synthase, EC 4.1.3.38
   4-amino-4-deoxychorismate -> 4-Aminobenzoate + H+ + Pyruvate  (cytosol)
   Genes: k141_386319_flag_1_multi_8_0000_len_14049_6

3. Dihydropteroate synthase, EC 2.5.1.15
   4-Aminobenzoate + 6-hydroxymethyl-dihydropterin pyrophosphate -> Dihydropteroate + Diphosphate  (cytosol)
   Genes: k141_289713_flag_1_multi_3_0000_len_3411_2

4. Dihydrofolate synthase, EC 6.3.2.12, 6.3.2.17
   ATP + Dihydropteroate + L-Glutamate -> ADP + 7,8-Dihydrofolate + H+ + Phosphate  (cytosol)

5. Dihydrofolate reductase, EC 1.5.1.3
   7,8-Dihydrofolate + H+ + NADPH <-> NADP+ + 5,6,7,8-Tetrahydrofolate  (cytosol)

6. 1-deoxy-D-xylulose 5-phosphate synthase, EC 2.2.1.7
   Glyceraldehyde 3-phosphate + H+ + Pyruvate -> CO2 + 1-deoxy-D-xylulose 5-phosphate  (cytosol)

7. 1-deoxy-D-xylulose reductoisomerase, EC 1.1.1.267
   1-deoxy-D-xylulose 5-phosphate + H+ + NADPH -> 2-C-methyl-D-erythritol 4-phosphate + NADP+  (cytosol)
   Genes: k141_411204_flag_1_multi_6_6431_len_10220_11

8. 2-C-methyl-D-erythritol 4-phosphate cytidylyltransferase, EC 2.7.7.60
   2-C-methyl-D-erythritol 4-phosphate + CTP + H+ -> 4-(cytidine 5'-diphospho)-2-C-methyl-D-erythritol + Diphosphate  (cytosol)
   Genes: k141_133531_flag_1_multi_6_0000_len_8095_7

9. 4-(cytidine 5'-diphospho)-2-C-methyl-D-erythritol kinase, EC 2.7.1.148
   4-(cytidine 5'-diphospho)-2-C-methyl-D-erythritol + ATP -> 2-phospho-4-(cytidine 5'-diphospho)-2-C-methyl-D-erythritol + ADP + H+  (cytosol)
   Genes: k141_323636_flag_1_multi_6_0000_len_5202_6

10. 2-C-methyl-D-erythritol 2,4-cyclodiphosphate synthase, EC 4.6.1.12
   2-phospho-4-(cytidine 5'-diphospho)-2-C-methyl-D-erythritol -> 2-C-methyl-D-erythritol 2,4-cyclodiphosphate + CMP  (cytosol)
   Genes: k141_14589_flag_1_multi_6_0000_len_5933_1

11. 2C-methyl-D-erythritol 2,4 cyclodiphosphate dehydratase
   2-C-methyl-D-erythritol 2,4-cyclodiphosphate + NADH -> 1-hydroxy-2-methyl-2-(E)-butenyl 4-diphosphate + H2O + NAD+  (cytosol)

12. 1-hydroxy-2-methyl-2-(E)-butenyl 4-diphosphate reductase (dmpp), EC 1.17.1.2
   1-hydroxy-2-methyl-2-(E)-butenyl 4-diphosphate + H+ + NADH -> Dimethylallyl diphosphate + H2O + NAD+  (cytosol)
   Genes: k141_411204_flag_1_multi_6_6431_len_10220_6

13. Dimethylallyltranstransferase, EC 2.5.1.1
   Dimethylallyl diphosphate + Isopentenyl diphosphate -> Geranyl diphosphate + Diphosphate  (cytosol)
   Genes: k141_467224_flag_0_multi_8_0000_len_14282_4

14. Geranyltranstransferase, EC 2.5.1.10
   Geranyl diphosphate + Isopentenyl diphosphate -> Farnesyl diphosphate + Diphosphate  (cytosol)
   Genes: k141_467224_flag_0_multi_8_0000_len_14282_4

15. Octaprenyl pyrophosphate synthase, EC 2.5.1.90
   Farnesyl diphosphate + 5 Isopentenyl diphosphate -> All-trans-Octaprenyl diphosphate + 5 Diphosphate  (cytosol)
   Genes: k141_467224_flag_0_multi_8_0000_len_14282_4

16. 1,4-dihydroxy-2-naphthoate octaprenyltransferase, EC 2.5.1.74
   1,4-Dihydroxy-2-naphthoate + H+ + All-trans-Octaprenyl diphosphate -> 2-Demethylmenaquinol 8 + CO2 + Diphosphate  (cytosol)
   Genes: k141_483166_flag_1_multi_5_0000_len_7153_6 and k141_483166_flag_1_multi_5_0000_len_7153_7

17. S-adenosylmethione:2-demthylmenaquinole methyltransferase (menaquinone 8), EC 2.1.1.163
   2-Demethylmenaquinol 8 + S-Adenosyl-L-methionine -> S-Adenosyl-L-homocysteine + H+ + Menaquinol 8  (cytosol)
   Genes: k141_314425_flag_0_multi_5_9844_len_16855_13 or k141_483166_flag_1_multi_5_0000_len_7153_8

18. Undecaprenyl diphosphate synthase, EC 2.5.1.31
   Farnesyl diphosphate + 8 Isopentenyl diphosphate + H+ -> 8 Diphosphate + Undecaprenyl diphosphate  (cytosol)
   Genes: k141_25024_flag_1_multi_5_7384_len_7160_8 or k141_93584_flag_1_multi_4_0000_len_3983_2

19. 1-hydroxy-2-methyl-2-(E)-butenyl 4-diphosphate reductase (ipdp), EC 1.17.1.2
   1-hydroxy-2-methyl-2-(E)-butenyl 4-diphosphate + H+ + NADH -> H2O + Isopentenyl diphosphate + NAD+  (cytosol)
   Genes: k141_411204_flag_1_multi_6_6431_len_10220_6

20. Pyridoxine 5'-phosphate synthase
   1-deoxy-D-xylulose 5-phosphate + NAD+ + O-Phospho-4-hydroxy-L-threonine -> CO2 + 2 H2O + H+ + NADH + Pyridoxine 5'-phosphate + Phosphate  (cytosol)
   Genes: k141_144937_flag_1_multi_6_0000_len_5813_7 or (k141_144937_flag_1_multi_6_0000_len_5813_7 and k141_96905_flag_0_multi_7_0000_len_11478_1)

21. Pyridoxine 5'-phosphate oxidase (anaerboic
   NAD+ + Pyridoxine 5'-phosphate -> H+ + NADH + Pyridoxal 5'-phosphate  (cytosol)

22. D-alanine transaminase
   D-Alanine + Pyridoxal 5'-phosphate -> Pyridoxamine 5'-phosphate + Pyruvate  (cytosol)
   Genes: k141_53669_flag_0_multi_4_9950_len_9712_4

23. Pyridoxamine 5'-phosphate oxidase, EC 1.4.3.5
   H2O + O2 + Pyridoxamine 5'-phosphate -> Hydrogen peroxide + Ammonium + Pyridoxal 5'-phosphate  (cytosol)

24. Alanine transaminase
   L-Alanine + Pyridoxal 5'-phosphate -> Pyridoxamine 5'-phosphate + Pyruvate  (cytosol)
   Genes: k141_53669_flag_0_multi_4_9950_len_9712_4

25. Pyridoxal 5-phosphate synthase, EC 4.3.3.6
   Glyceraldehyde 3-phosphate + L-Glutamine + D-Ribulose 5-phosphate <-> L-Glutamate + 3 H2O + H+ + Phosphate + Pyridoxal 5'-phosphate  (cytosol)

26. Glutamyl-tRNA synthetase, EC 6.1.1.17, 6.1.1.24
   ATP + L-Glutamate + TRNA (Glu) -> AMP + L-Glutamyl-tRNA(Glu) + Diphosphate  (cytosol)

27. Glutamyl-tRNA reductase, EC 1.2.1.70
   L-Glutamyl-tRNA(Glu) + H+ + NADPH -> L-Glutamate 1-semialdehyde + NADP+ + TRNA (Glu)  (cytosol)
   Genes: k141_493716_flag_1_multi_6_0000_len_8224_7

28. Glutamate-1-semialdehyde aminotransferase, EC 5.4.3.8
   L-Glutamate 1-semialdehyde <-> 5-Amino-4-oxopentanoate  (cytosol)
   Genes: k141_344867_flag_1_multi_6_0000_len_14666_6 or k141_99698_flag_1_multi_6_0000_len_7952_1

29. Porphobilinogen synthase, EC 4.2.1.24
   2 5-Amino-4-oxopentanoate -> 2 H2O + H+ + Porphobilinogen  (cytosol)
   Genes: k141_436364_flag_1_multi_7_0000_len_14795_17

30. Hydroxymethylbilane synthase, EC 2.5.1.61, 4.3.1.8
   H2O + 4 Porphobilinogen -> Hydroxymethylbilane + 4 Ammonium  (cytosol)
   Genes: k141_436364_flag_1_multi_7_0000_len_14795_16

31. Uroporphyrinogen-III synthase, EC 4.2.1.75
   Hydroxymethylbilane -> H2O + Uroporphyrinogen III  (cytosol)
   Genes: k141_436364_flag_1_multi_7_0000_len_14795_15

32. Uroporphyrinogen decarboxylase (uroporphyrinogen III), EC 4.1.1.37
   4 H+ + Uroporphyrinogen III -> 4 CO2 + Coproporphyrinogen III  (cytosol)

33. Coproporphyrinogen oxidase (O2 required), EC 1.3.3.3
   Coproporphyrinogen III + 2 H+ + O2 -> 2 CO2 + 2 H2O + Protoporphyrinogen IX  (cytosol)

34. Protoporphyrinogen oxidase (aerobic), EC 1.3.3.4
   1.5 O2 + Protoporphyrinogen IX -> 3 H2O + Protoporphyrin  (cytosol)
   Genes: k141_58544_flag_1_multi_8_0000_len_6411_1

35. Ferrochelatase, EC 4.99.1.1
   Fe2+ + Protoporphyrin -> 2 H+ + Protoheme  (cytosol)

36. Protoporphyrinogen oxidase (anaerobic), EC 1.3.3.4
   3 Fumarate + Protoporphyrinogen IX -> Protoporphyrin + 3 Succinate  (cytosol)
   Genes: k141_58544_flag_1_multi_8_0000_len_6411_1

37. O-Phospho-4-hydroxy-L-threonine:2-oxoglutarate aminotransferase, EC 2.6.1.52
   L-Glutamate + 2-Oxo-3-hydroxy-4-phosphobutanoate <-> 2-Oxoglutarate + O-Phospho-4-hydroxy-L-threonine  (cytosol)
   Genes: k141_395212_flag_1_multi_7_0000_len_5885_4

38. Thiazole phosphate synthesis
   ATP + L-Cysteine + 1-deoxy-D-xylulose 5-phosphate + L-Tyrosine -> 4-Hydroxy-benzyl alcohol + 4-Methyl-5-(2-phosphoethyl)-thiazole + L-Alanine + AMP + CO2 + H2O + H+ + Diphosphate  (cytosol)
   Genes: k141_513190_flag_1_multi_2_0000_len_2542_2

39. Thiamine-phosphate diphosphorylase, EC 2.5.1.3
   2-Methyl-4-amino-5-hydroxymethylpyrimidine diphosphate + 4-Methyl-5-(2-phosphoethyl)-thiazole + H+ -> Diphosphate + Thiamin monophosphate  (cytosol)
   Genes: k141_238082_flag_1_multi_7_2229_len_38127_6 or k141_386319_flag_1_multi_8_0000_len_14049_5

40. Thiamine-phosphate kinase, EC 2.7.4.16
   ATP + Thiamin monophosphate -> ADP + Thiamine diphosphate  (cytosol)

41. Aspartate 1-decarboxylase, EC 4.1.1.11, 4.1.1.15
   L-Aspartate + H+ -> Beta-Alanine + CO2  (cytosol)
   Genes: k141_350636_flag_1_multi_7_0310_len_5299_1

42. Pantothenate synthase, EC 6.3.2.1
   Beta-Alanine + ATP + (R)-Pantoate -> AMP + H+ + (R)-Pantothenate + Diphosphate  (cytosol)
   Genes: k141_180595_flag_1_multi_7_0000_len_18461_18

43. Pantothenate kinase, EC 2.7.1.33
   ATP + (R)-Pantothenate -> D-4'-Phosphopantothenate + ADP + H+  (cytosol)
   Genes: k141_150290_flag_1_multi_3_0000_len_2023_3 or k141_273274_flag_1_multi_6_6983_len_12736_8

44. Phosphopantothenate-cysteine ligase, EC 6.3.2.5
   D-4'-Phosphopantothenate + CTP + L-Cysteine -> N-((R)-4-Phosphopantothenoyl)-L-cysteine + CMP + H+ + Diphosphate  (cytosol)
   Genes: k141_133531_flag_1_multi_6_0000_len_8095_3

45. Phosphopantothenoylcysteine decarboxylase, EC 4.1.1.36
   N-((R)-4-Phosphopantothenoyl)-L-cysteine + H+ -> CO2 + Pantetheine 4'-phosphate  (cytosol)
   Genes: k141_133531_flag_1_multi_6_0000_len_8095_3

46. Pantetheine-phosphate adenylyltransferase, EC 2.7.7.3
   ATP + H+ + Pantetheine 4'-phosphate -> Dephospho-CoA + Diphosphate  (cytosol)

47. Dephospho-CoA kinase, EC 2.7.1.24
   ATP + Dephospho-CoA -> ADP + CoA + H+  (cytosol)
   Genes: k141_272725_flag_1_multi_7_0000_len_4773_4

48. Dihydroneopterin aldolase reversible, EC 4.1.2.25
   Dihydroneopterin <-> 6-hydroxymethyl dihydropterin + Glycolaldehyde  (cytosol)

49. Erythrose 4-phosphate dehydrogenase, EC 1.2.1.72
   D-Erythrose 4-phosphate + H2O + NAD+ <-> 4-Phospho-D-erythronate + 2 H+ + NADH  (cytosol)

50. Erythronate 4-phosphate (4per) dehydrogenase, EC 1.1.1.290
   4-Phospho-D-erythronate + NAD+ <-> H+ + NADH + 2-Oxo-3-hydroxy-4-phosphobutanoate  (cytosol)

51. GDP diphosphokinase, EC 2.7.6.5
   ATP + GDP -> AMP + H+ + Guanosine 3',5'-bis(diphosphate)  (cytosol)
   Genes: k141_449998_flag_1_multi_7_0000_len_22375_18

52. Guanosine-3',5'-bis(diphosphate) 3'-diphosphatase, EC 3.1.7.2
   H2O + Guanosine 3',5'-bis(diphosphate) -> GDP + Diphosphate  (cytosol)
   Genes: k141_23225_flag_1_multi_8_0000_len_19420_12

53. Glutathione oxidoreductase, EC 1.8.1.7
   Oxidized glutathione + H+ + NADPH <-> 2 Reduced glutathione + NADP+  (cytosol)

54. GTP cyclohydrolase I, EC 3.5.4.16
   GTP + H2O -> 2-Amino-4-hydroxy-6-(erythro-1,2,3-trihydroxypropyl)dihydropteridine triphosphate + Formate + H+  (cytosol)
   Genes: k141_388905_flag_1_multi_7_0000_len_14273_3

55. GTP diphosphokinase, EC 2.7.6.5
   ATP + GTP -> AMP + Guanosine 3'-diphosphate 5'-triphosphate + H+  (cytosol)
   Genes: k141_449998_flag_1_multi_7_0000_len_22375_18

56. Guanosine 3'-diphosphate 5'-triphosphate 3'-diphosphatase, EC 3.1.7.2
   Guanosine 3'-diphosphate 5'-triphosphate + H2O -> GTP + Diphosphate  (cytosol)
   Genes: k141_23225_flag_1_multi_8_0000_len_19420_12

57. Hydroxymethylpyrimidine kinase (ATP), EC 2.7.1.49
   4-Amino-5-hydroxymethyl-2-methylpyrimidine + ATP -> 4-Amino-2-methyl-5-phosphomethylpyrimidine + ADP + H+  (cytosol)
   Genes: k141_238082_flag_1_multi_7_2229_len_38127_6

58. Phosphomethylpyrimidine kinase, EC 2.7.4.7
   4-Amino-2-methyl-5-phosphomethylpyrimidine + ATP -> 2-Methyl-4-amino-5-hydroxymethylpyrimidine diphosphate + ADP  (cytosol)
   Genes: k141_238082_flag_1_multi_7_2229_len_38127_6

59. Isochorismate synthase, EC 5.4.4.2
   Chorismate <-> Isochorismate  (cytosol)

60. 3-methyl-2-oxobutanoate hydroxymethyltransferase, EC 2.1.2.11
   3-Methyl-2-oxobutanoate + H2O + 5,10-Methylenetetrahydrofolate -> 2-Dehydropantoate + 5,6,7,8-Tetrahydrofolate  (cytosol)
   Genes: k141_180595_flag_1_multi_7_0000_len_18461_19

61. 2-dehydropantoate 2-reductase, EC 1.1.1.169
   2-Dehydropantoate + H+ + NADPH -> NADP+ + (R)-Pantoate  (cytosol)
   Genes: k141_306053_flag_1_multi_8_0000_len_6495_6

62. NAD diphosphatase, EC 3.6.1.22, 3.6.1.9
   H2O + NAD+ -> AMP + 2 H+ + NMN  (cytosol)
   Genes: k141_129337_flag_0_multi_7_9881_len_7183_2

63. Nicotinamide-nucleotide adenylyltransferase, EC 2.7.7.1, 2.7.7.18
   ATP + H+ + NMN -> NAD+ + Diphosphate  (cytosol)
   Genes: k141_449998_flag_1_multi_7_0000_len_22375_14

64. NAD kinase, EC 2.7.1.23
   ATP + NAD+ -> ADP + H+ + NADP+  (cytosol)

65. NAD nucleosidase, EC 3.2.2.5, 3.2.2.6, 3.5.1.-
   H2O + NAD+ -> ADPribose + H+ + Nicotinamide  (cytosol)

66. Nicotinamidase, EC 3.5.1.19
   H2O + Nicotinamide -> Nicotinate + Ammonium  (cytosol)
   Genes: k141_395212_flag_1_multi_7_0000_len_5885_3

67. NAD synthase (nh3), EC 6.3.1.5, 6.3.5.1
   ATP + Deamino-NAD+ + Ammonium -> AMP + H+ + NAD+ + Diphosphate  (cytosol)
   Genes: k141_348769_flag_0_multi_4_6011_len_11030_6

68. Nmn hydrolysis, EC 3.1.3.-, 3.1.3.5
   H2O + NMN -> Phosphate + N Ribosylnicotinamide  (extracellular space)
   Genes: k141_95389_flag_1_multi_7_0000_len_16429_11

69. Riboflavin kinase, EC 2.7.1.26
   ATP + Riboflavin C17H20N4O6 -> ADP + FMN C17H19N4O9P + H+  (cytosol)
   Genes: k141_112291_flag_1_multi_5_0000_len_1994_2

70. FMN adenylyltransferase, EC 2.7.7.2
   ATP + FMN C17H19N4O9P + H+ -> FAD + Diphosphate  (cytosol)
   Genes: k141_112291_flag_1_multi_5_0000_len_1994_2

71. O-succinylbenzoate-CoA synthase, EC 4.2.1.113
   2-Succinyl-6-hydroxy-2,4-cyclohexadiene-1-carboxylate -> H2O + O-Succinylbenzoate  (cytosol)
   Genes: k141_11179_flag_1_multi_5_3050_len_5088_2

72. O-succinylbenzoate-CoA ligase, EC 6.2.1.26
   ATP + CoA + O-Succinylbenzoate -> AMP + Diphosphate + O-Succinylbenzoyl-CoA  (cytosol)

73. Naphthoate synthase, EC 4.1.3.36
   O-Succinylbenzoyl-CoA -> CoA + 1,4-Dihydroxy-2-naphthoate  (cytosol)

74. Tyrosine lyase, EC 4.1.99.19
   S-Adenosyl-L-methionine + NADPH + L-Tyrosine -> P-Cresol + 5'-Deoxyadenosine + Dehydroglycine + H+ + L-Methionine + NADP+  (cytosol)
   Genes: k141_275690_flag_0_multi_5_9380_len_5883_8

75. 5'-deoxyadenosine nuclosidase
   5'-Deoxyadenosine + H2O -> 5'-deoxyribose + Adenine  (cytosol)

76. L-aspartate oxidase, EC 1.5.99
   L-Aspartate + Fumarate -> H+ + Iminoaspartate + Succinate  (cytosol)

77. Quinolinate synthase, EC 2.5.1.72
   Dihydroxyacetone phosphate + Iminoaspartate -> 2 H2O + Phosphate + Quinolinate  (cytosol)

78. Nicotinate-nucleotide diphosphorylase (carboxylating), EC 2.4.2.19
   2 H+ + 5-Phospho-alpha-D-ribose 1-diphosphate + Quinolinate -> CO2 + Nicotinate D-ribonucleotide + Diphosphate  (cytosol)

Genes: k141_386319_flag_1_multi_8_0000_len_14049_6, k141_60056_flag_0_multi_7_8805_len_3354_1, k141_53669_flag_0_multi_4_9950_len_9712_4, k141_314425_flag_0_multi_5_9844_len_16855_13, k141_483166_flag_1_multi_5_0000_len_7153_8, k141_350636_flag_1_multi_7_0310_len_5299_1, k141_323636_flag_1_multi_6_0000_len_5202_6, k141_483166_flag_1_multi_5_0000_len_7153_6, k141_483166_flag_1_multi_5_0000_len_7153_7, k141_289713_flag_1_multi_3_0000_len_3411_2, k141_467224_flag_0_multi_8_0000_len_14282_4, k141_411204_flag_1_multi_6_6431_len_10220_6, k141_272725_flag_1_multi_7_0000_len_4773_4, k141_306053_flag_1_multi_8_0000_len_6495_6, k141_411204_flag_1_multi_6_6431_len_10220_11, k141_112291_flag_1_multi_5_0000_len_1994_2, k141_344867_flag_1_multi_6_0000_len_14666_6, k141_99698_flag_1_multi_6_0000_len_7952_1, k141_449998_flag_1_multi_7_0000_len_22375_18, k141_23225_flag_1_multi_8_0000_len_19420_12, k141_493716_flag_1_multi_6_0000_len_8224_7, k141_388905_flag_1_multi_7_0000_len_14273_3, k141_436364_flag_1_multi_7_0000_len_14795_16, k141_238082_flag_1_multi_7_2229_len_38127_6, k141_14589_flag_1_multi_6_0000_len_5933_1, k141_133531_flag_1_multi_6_0000_len_8095_7, k141_180595_flag_1_multi_7_0000_len_18461_19, k141_129337_flag_0_multi_7_9881_len_7183_2, k141_348769_flag_0_multi_4_6011_len_11030_6, k141_449998_flag_1_multi_7_0000_len_22375_14, k141_95389_flag_1_multi_7_0000_len_16429_11, k141_395212_flag_1_multi_7_0000_len_5885_3, k141_395212_flag_1_multi_7_0000_len_5885_4, k141_180595_flag_1_multi_7_0000_len_18461_18, k141_144937_flag_1_multi_6_0000_len_5813_7, k141_96905_flag_0_multi_7_0000_len_11478_1, k141_150290_flag_1_multi_3_0000_len_2023_3, k141_273274_flag_1_multi_6_6983_len_12736_8, k141_436364_flag_1_multi_7_0000_len_14795_17, k141_133531_flag_1_multi_6_0000_len_8095_3, k141_58544_flag_1_multi_8_0000_len_6411_1, k141_11179_flag_1_multi_5_3050_len_5088_2, k141_513190_flag_1_multi_2_0000_len_2542_2, k141_386319_flag_1_multi_8_0000_len_14049_5, k141_275690_flag_0_multi_5_9380_len_5883_8, k141_25024_flag_1_multi_5_7384_len_7160_8, k141_93584_flag_1_multi_4_0000_len_3983_2, k141_436364_flag_1_multi_7_0000_len_14795_15

Subsystem: Cofactor and Prosthetic Group Biosynthesis